One subsystem of P3_E10 (Mvgnu/glyclact), a genome-scale metabolic model of an organism or community that the file does not name: 3 reactions and 1 gene.
The model file names no subsystems; reactions are grouped by the subsystem or pathway that their identifiers have in BiGG, VMH, KEGG or MetaCyc, so a group may be only a fragment of its pathway.

reaction | equation | compartment | EC | gene rule | PMID
Adenylate kinase | CMP + CTP <=> 2 CDP | cytosol | - | CIOKGNMK_03831 | -
Adenylate kinase | CTP + DCMP <=> CDP + DCDP | cytosol | - | CIOKGNMK_03831 | -
Nucleoside-diphosphate kinase (ATP dIDP) | ATP + DIDP; 2'-deoxyinosine-5'-diphosphate(3-) <=> ADP + DITP(4-) | cytosol | 2.7.4.6 | - | -

Subsystem: Nucleotides